AGORA 1.03 Clostridium beijerinckii NCIMB 8052: Starch and sucrose metabolism
Organism: Clostridium beijerinckii NCIMB 8052
21 reactions and 32 genes.

1. Amylomaltase (maltotriose) (AMALT1), EC 2.4.1.25
   Maltose + maltotriose => D-glucose + Maltotetraose  (cytosol)
   Genes: g.689.peg.5116 or g.689.peg.1358

2. D Glucose 1 phosphate D glucose 1 phosphate 6 phosphotransferase (G1PPT)
   2 D-Glucose 1-phosphate + H+ <=> Alpha-D-Glucose 1,6-bisphosphate + D-glucose  (cytosol)
   Genes: g.689.peg.4251 or g.689.peg.344

3. beta-glucosidase (methyl-alpha-D-glucoside) (MADGBG)
   H2O + alpha-Methyl-D-glucoside <=> D-glucose + methanol  (cytosol)
   Genes: g.689.peg.4672 or g.689.peg.4565 or g.689.peg.2634 or g.689.peg.488 or g.689.peg.4307 or g.689.peg.3550 or g.689.peg.4606 or g.689.peg.3200 or g.689.peg.3268 or g.689.peg.3883

4. beta-glucosidase (MBDGBG)
   H2O + beta-Methylglucoside <=> D-glucose + methanol  (cytosol)
   Genes: g.689.peg.2634 or g.689.peg.4672 or g.689.peg.4565 or g.689.peg.3883 or g.689.peg.3200 or g.689.peg.3268 or g.689.peg.3550 or g.689.peg.4606 or g.689.peg.488 or g.689.peg.4307

5. Amylomaltase (maltotetraose) (AMALT2), EC 2.4.1.25
   Maltose + Maltotetraose => D-glucose + maltopentaose  (cytosol)
   Genes: g.689.peg.1358 or g.689.peg.5116

6. Amylomaltase (maltopentaose) (AMALT3), EC 2.4.1.25
   Maltose + maltopentaose => D-glucose + Maltohexaose  (cytosol)
   Genes: g.689.peg.5116 or g.689.peg.1358

7. Amylomaltase (maltohexaose) (AMALT4), EC 2.4.1.25
   Maltose + Maltohexaose => D-glucose + maltoheptaose  (cytosol)
   Genes: g.689.peg.1358 or g.689.peg.5116

8. Maltodextrin phosphorylase (maltoheptaose) (MLTP3), EC 2.4.1.1
   maltoheptaose + phosphate <=> D-Glucose 1-phosphate + Maltohexaose  (cytosol)
   Genes: g.689.peg.2708 or g.689.peg.5035

9. 3 phospho D glyceroyl phosphate alpha D glucose 1 phosphate 6 phosphotransferase (G16BPSi)
   3-Phospho-D-glyceroyl phosphate + D-Glucose 1-phosphate => 3-Phospho-D-glycerate + Alpha-D-Glucose 1,6-bisphosphate  (cytosol)
   Genes: g.689.peg.4903 or g.689.peg.304

10. Maltodextrin phosphorylase (maltopentaose) (MLTP1), EC 2.4.1.1
   maltopentaose + phosphate <=> D-Glucose 1-phosphate + Maltotetraose  (cytosol)
   Genes: g.689.peg.2708 or g.689.peg.5035

11. Maltodextrin phosphorylase (maltohexaose) (MLTP2), EC 2.4.1.1
   Maltohexaose + phosphate <=> D-Glucose 1-phosphate + maltopentaose  (cytosol)
   Genes: g.689.peg.2708 or g.689.peg.5035

12. Alpha-Amylase, Extracellular (Strch1 -> Strch2) (AMY1e)
   8 H2O + starch, structure 1 (1,6-{7[1,4-Glc], 4[1,4-Glc]}) => 8 D-glucose + starch, structure 2 (1,6-{2[1,4-Glc], [1,4-Glc]})  (extracellular space)

13. Oligo-1, 6-Glucosidase (Strch2 ->Strch3), Extracellular (O16G2e)
   H2O + starch, structure 2 (1,6-{2[1,4-Glc], [1,4-Glc]}) => D-glucose + Maltose  (extracellular space)

14. 1,4-beta-D-Glucan glucohydrolase (BGLA), EC 3.2.1.21, 3.2.1.74
   cellobiose + H2O => 2 D-glucose  (cytosol)
   Genes: g.689.peg.2634 or g.689.peg.4672 or g.689.peg.4565 or g.689.peg.3200 or g.689.peg.3268 or g.689.peg.4307 or g.689.peg.488 or g.689.peg.3550 or g.689.peg.4606 or g.689.peg.3883

15. 1,4-beta-D-Glucan glucohydrolase, reversible (BGLAr)
   cellobiose + H2O <=> 2 beta D-glucose  (cytosol)
   Genes: g.689.peg.3200 or g.689.peg.3268 or g.689.peg.3550 or g.689.peg.4606 or g.689.peg.488 or g.689.peg.4307 or g.689.peg.3883 or g.689.peg.2634 or g.689.peg.4672 or g.689.peg.4565

16. beta-fructofuranosidase (FFSD), EC 3.2.1.26
   H2O + Sucrose 6-phosphate => D-Fructose + D-Glucose 6-phosphate  (cytosol)
   Genes: g.689.peg.3222 or g.689.peg.4737 or g.689.peg.3616

17. glycogen synthase (ADPGlc) (GLCS1), EC 2.4.1.21
   ADP alpha-D-glucoside(2-) => ADP + Glycogen + H+  (cytosol)
   Genes: g.689.peg.4678

18. glycogen phosphorylase (GLCP)
   Glycogen + phosphate => D-Glucose 1-phosphate  (cytosol)
   Genes: (g.689.peg.2708 or g.689.peg.5035) or g.689.peg.4348

19. Alpha-Glucosidase (MALT), EC 3.2.1.20
   H2O + Maltose => 2 D-glucose  (cytosol)
   Genes: g.689.peg.4485 or g.689.peg.4102 or g.689.peg.607

20. maltose-6-phosphate hydrolase (MALT6PH)
   H2O + Maltose 6-phosphate => D-Glucose 6-phosphate + D-glucose  (cytosol)
   Genes: g.689.peg.4078 or g.689.peg.4007 or g.689.peg.4907 or g.689.peg.4986 or g.689.peg.4430

21. trehalose-6-phosphate hydrolase (TRE6PH), EC 3.2.1.122, 3.2.1.93
   H2O + alpha,alpha-Trehalose 6-phosphate => D-Glucose 6-phosphate + D-glucose  (cytosol)
   Genes: g.689.peg.1585